One subsystem of 486.36 (emmamglass/PATHGENN), a genome-scale metabolic model of Neisseria lactamica: 5 reactions and 6 genes.
The model file names no subsystems; reactions are grouped by the subsystem or pathway that their identifiers have in BiGG, VMH, KEGG or MetaCyc, so a group may be only a fragment of its pathway.
Gene identifiers with a prefix, such as ful:C4N20_04100, appear to be sequence matches in KEGG and can belong to other species.

1. Mannose-1-Phosphate Guanylyltransferase, EC 2.7.7.13
   D-Mannose1-phosphate + GTP -> GDP-mannose + PPi  (cytosol)
   Genes: ful:C4N20_04100 or nde:NIDE3388

2. Protein-N(pai)-phosphohistidine:sugar N(pai)-phosphotransferase, EC 2.7.1.69
   D-Fructose + Protein N-pros-phosphohistidine <-> D-fructose-1-phosphate + Protein histidine  (cytosol)
   Genes: pra:PALO_11160

3. D-Fructose 1-phosphate D-glyceraldehyde-3-phosphate-lyase, EC 4.1.2.13
   D-fructose-1-phosphate <-> D-Glyceraldehyde + Glycerone-phosphate  (cytosol)
   Genes: nla:NLA_18140

4. Protein-N(pai)-phosphohistidine:sugar N(pai)-phosphotransferase, EC 2.7.1.69
   D-Mannitol + Protein N-pros-phosphohistidine <-> 1-O-phosphonato-D-mannitol + Protein histidine  (cytosol)
   Genes: dat:HRM2_08670

5. Protein-N(pai)-phosphohistidine:sugar N(pai)-phosphotransferase, EC 2.7.1.69
   beta-D-Mannose + Protein N-pros-phosphohistidine <-> D-mannose-6-phosphate + Protein histidine  (cytosol)
   Genes: ngo:NGO2036

Genes: ful:C4N20_04100, nde:NIDE3388, pra:PALO_11160, nla:NLA_18140, dat:HRM2_08670, ngo:NGO2036

Subsystem: Fructose and mannose metabolism